EMBL GEMs Dialister succinatiphilus YIT 11850, a genome-scale metabolic model of Dialister succinatiphilus YIT 11850: subsystems with one or two reactions
The model file names no subsystems; reactions are grouped by the subsystem or pathway that their identifiers have in BiGG, VMH, KEGG or MetaCyc, so a group may be only a fragment of its pathway.

Benzoate degradation
1. 3-oxoadipyl-CoA thiolase, EC 2.3.1.174
   CoA + 3-Oxoadipyl-CoA => Acetyl-CoA + Succinyl-CoA  (cytosol)
   Genes: WP_008859405.1

Carbohydrate Metabolism
1. Acetolactate decarboxylase, EC 4.1.1.5
   (S)-2-Acetolactate + H+ => CO2 + R Acetoin  (cytosol)
   Genes: WP_008859344.1

Alternate Carbon, Butanediol Metabolism
1. Acetoin dehydrogenase
   CoA + NAD+ + R Acetoin => Acetaldehyde + Acetyl-CoA + H+ + NADH  (cytosol)

Nucleotides
1. Adenylate kinase (d form)
   DAMP + DATP <=> 2 DADP  (cytosol)
   Genes: NW747_RS02055 [WP_008859822_1]

IMP Biosynthesis
1. Phosphoribosylaminoimidazole carboxylase, EC 4.1.1.21
   5-amino-1-(5-phospho-D-ribosyl)imidazole + CO2 <=> 5-amino-1-(5-phospho-D-ribosyl)imidazole-4-carboxylate + H+  (cytosol)
   Genes: WP_008860221.1

Stickland Reaction
1. D-alanine transaminase, EC 2.6.1.21
   2-Oxoglutarate + D-Alanine <=> D-Glutamate + Pyruvate  (cytosol)
   Genes: WP_008860422.1

Phenylalanine, tyrosine and tryptophan biosynthesis
1. Anthranilate synthase 2, EC 4.1.3.27
   Chorismate + Ammonium => Anthranilate + H+ + H2O + Pyruvate  (cytosol)
   Genes: WP_008860080.1 and WP_008860081.1

ATP-driven transport
1. L-arginine transport via ABC system, EC 3.6.3.21
   ATP [cytosol] + H2O [cytosol] + L-Arginine [extracellular space] => ADP [cytosol] + L-Arginine [cytosol] + H+ [cytosol] + Phosphate [cytosol]
   Genes: WP_008859653.1 and NW747_RS01845 [WP_008859858_1] and WP_040379788.1

ARG transport
1. Arginine/ornithine antiporter
   Ornithine [cytosol] + L-Arginine [extracellular space] <=> L-Arginine [cytosol] + Ornithine [extracellular space]

Aromatic Compound degradation
1. Benzoylsuccinyl-CoA thiolase
   CoA + 4 H+ + O-Succinylbenzoyl-CoA <=> Succinyl-CoA + Benzoyl-CoA  (cytosol)
2. Succinyl:benzoate CoA transferase
   4 H+ + Succinyl-CoA + Benzoate <=> Succinate + Benzoyl-CoA  (cytosol)

Glycine, serine and threonine metabolism
1. L-cysteine, EC 4.2.1.22
   Hydrogen sulfide + L-Serine => L-Cysteine + H2O  (cytosol)

Cysteine Metabolism
1. Cysteine Desulfhydrase, EC 4.4.1.8
   L-Cysteine + H2O => Hydrogen sulfide + Ammonium + Pyruvate  (cytosol)
   Genes: WP_008860337.1
2. Sulfate adenyltransferase, EC 2.7.7.4
   ATP + GTP + H2O + Sulfate => Adenosine 5'-phosphosulfate + GDP + Phosphate + Diphosphate  (cytosol)
   Genes: WP_008860289.1

Glycerolipid metabolism
1. Dihydroxyacetone kinase, EC 2.7.1.29
   ATP + Dihydroxyacetone => ADP + Dihydroxyacetone phosphate + H+  (cytosol)

Folate biosynthesis
1. Dihydroneopterin aldolase
   Dihydroneopterin => Glycolaldehyde + 2 Amino 4 hydroxy 6 hydroxymethyl 7 8 dihydropteridine  (cytosol)
   Genes: folK [WP_008859285_1] or WP_008859286.1
2. Dihydropteroate synthase
   4-Aminobenzoate + 2 Amino 4 hydroxy 6 hydroxymethyl 7 8 dihydropteridine => Dihydropteroate + H2O  (cytosol)
   Genes: WP_008859287.1

Phenylacetyl-CoA pathway
1. 1,2-Dihydroxy-1,2-dihydrophenylacetyl-CoA Hydratase/Isomerase/Ketothiolase complex
   CoA + 2 H2O + 1,2-Dihydroxy-1,2-dihydrophenylacetyl-CoA => (3S)-3-Hydroxyadipyl-CoA + Acetyl-CoA + H+ + H2  (cytosol)

Polyprenyl Metabolism
1. Decaprenyl synthase, EC 2.5.1.91
   Farnesyl diphosphate + 7 Isopentenyl diphosphate => 7 Diphosphate + All trans Decaprenyl diphosphate  (cytosol)
   Genes: WP_008859222.1
2. Undecaprenyl-diphosphate synthase
   Isopentenyl diphosphate + All trans Decaprenyl diphosphate => Diphosphate + Undecaprenyl diphosphate  (cytosol)
   Genes: WP_008859222.1

Fatty acid synthesis
1. Fatty acid biosynthesis (n-C20:0)
   3 H+ + Malonyl-[acyl-carrier protein] + 2 NADPH + Octadecanoyl-ACP (n-C18:0ACP) => Acyl carrier protein + CO2 + H2O + 2 NADP+ + Eicosanoyl-ACP (n-C20:0)  (cytosol)

Respiratory chain
1. FRDO, EC 1.18.1.2
   NADP+ + Reduced ferredoxin <=> H+ + NADPH + Oxidized ferredoxin  (cytosol)

Glyoxylate Metabolism
1. Glycerate kinase, EC 2.7.1.31
   ATP + (R)-Glycerate => 3-Phospho-D-glycerate + ADP + H+  (cytosol)
   Genes: WP_008859743.1

Glutathione metabolism
1. Glutathione peridoxase, EC 1.11.1.9
   2 Reduced glutathione + Hydrogen peroxide => Oxidized glutathione + 2 H2O  (cytosol)
   Genes: WP_008860294.1

Nitrite metabolism
1. Hydroxylamine reductase, EC 1.7.99.1
   2 H+ + NADH + Hydroxylamine => H2O + NAD+ + Ammonium  (cytosol)
   Genes: WP_008859028.1
2. NTRARz
   Nitrate + Reduced thioredoxin => H2O + Nitrite + Oxidized thioredoxin  (cytosol)
   Genes: ahpC [WP_008858883_1]

Butanoate metabolism
1. HCO3 equilibration reaction, EC 4.2.1.1
   CO2 + H2O <=> H+ + Bicarbonate  (cytosol)
   Genes: none (spontaneous)

Tyrosine metabolism
1. 2-hydroxyhepta-2,4-diene-1,7-dioate isomerase
   2-Hydroxyhepta-2-4-dienedioate <=> 2-Oxohept-3-ene-1,7-dioate  (cytosol)
   Genes: NW747_RS07725 [WP_008859217_1]

Glycine, serine, alanine, and threonine metabolism
1. HSDx, EC 1.1.1.3
   L-Homoserine + NAD+ <=> L-Aspartate 4-semialdehyde + H+ + NADH  (cytosol)
   Genes: NW747_RS08465 [WP_008859121_1]
2. Threonine aldolase, EC 4.1.2.5
   L-Threonine => Acetaldehyde + Glycine  (cytosol)
   Genes: NW747_RS08700 [WP_008858976_1] or WP_008859991.1

Central Metabolism
1. Isobutyryl-CoA mutase, EC 5.4.99.13
   Butanoyl-CoA <=> Isobutyryl-CoA  (cytosol)
   Genes: WP_008859875.1 and NW747_RS01755 [WP_008859876_1]

Amino Acid Metabolism
1. LL-diaminopimelate aminotransferase, EC 2.6.1.83
   LL-2,6-Diaminoheptanedioate + 2-Oxoglutarate => L-Glutamate + H+ + H2O + 2,3,4,5-Tetrahydrodipicolinate  (cytosol)
   Genes: WP_008859195.1
2. Ornithine transacetylase, EC 2.3.1.35
   N2-Acetyl-L-ornithine + L-Glutamate <=> N-Acetyl-L-glutamate + Ornithine  (cytosol)
   Genes: WP_008859974.1

Fructose and mannose metabolism
1. Mannose 1 phosphate guanylyltransferase, EC 2.7.7.13
   GTP + H+ + D-Mannose 1-phosphate => GDP-D-mannose + Diphosphate  (cytosol)
   Genes: WP_008858725.1

Carbohydrates and related molecules
1. Methyl cis aconitase
   2-Methylcitrate <=> Methylisocitrate  (cytosol)

Photosynthesis
1. Mehler reaction, EC 1.6.3.2
   H+ + NADPH + 0.5 O2 => H2O + NADP+  (cytosol)
   Genes: NW747_RS07740 [WP_008859214_1]

Nicotinate and nicotinamide metabolism
1. NAPRTase, EC 2.4.2.11
   H+ + Nicotinate + 5-Phospho-alpha-D-ribose 1-diphosphate => Nicotinate D-ribonucleotide + Diphosphate  (cytosol)
   Genes: WP_008860277.1

Biomass and maintenance functions
1. Nucleoside-triphosphatase (ATP), EC 3.6.4.9
   ATP + H2O => ADP + H+ + Phosphate  (cytosol)
   Genes: WP_008859037.1 or WP_008860077.1 or WP_008860540.1
2. ATP maintenance requirement, EC 3.6.1.15, 3.6.1.3, 3.6.1.5
   ATP + H2O => ADP + H+ + Phosphate  (cytosol)
   Genes: none (spontaneous)

Nitrogen metabolism
1. Nitrite Reductase (Menaquinole-8, periplasm)
   3 Menaquinol 8 [cytosol] + 2 H+ [periplasm] + Nitrite [periplasm] => 3 Menaquinone 8 [cytosol] + 2 H2O [periplasm] + Ammonium [periplasm]

Nitrate Reduction Pathway
1. Nitrite Reductase (hydroxylamine forming)
   5 H+ + Nitrite + 2 Ferredoxin (reduced form 4:2) => H2O + 2 Ferredoxin (oxidized form 4:2) + Hydroxylamine  (cytosol)

Gluconeogenesis
1. Pyruvate dehydrogenase (lipoamide), EC 1.2.4.1
   H+ + Pyruvate + Lipoamide => CO2 + S-Acetyldihydrolipoamide  (cytosol)
   Genes: WP_008859410.1
2. Pyruvate dehydrogenase (dihydrolipoamide) reversible, EC 2.3.1.12
   CoA + S-Acetyldihydrolipoamide <=> Acetyl-CoA + Dihydrolipoamide  (cytosol)

Phenylalanine metabolism
1. Phenylacetyl-CoA oxygenase/reductase
   H2 + O2 + Phenylacetyl-CoA => 1,2-Dihydroxy-1,2-dihydrophenylacetyl-CoA  (cytosol)

Respiration
1. Polyphosphate kinase
   ATP + Diphosphate => ADP + Inorganic triphosphate  (cytosol)
   Genes: WP_008859374.1 or WP_040379952.1
2. Polyphosphate kinase
   ATP + Phosphate => ADP + Diphosphate  (cytosol)
   Genes: WP_040379952.1

Nucleotides and nucleic acids
1. Phosphoribosylaminoimidazole synthetase, EC 6.3.3.1
   ATP + 2-(Formamido)-N1-(5-phospho-D-ribosyl)acetamidine => ADP + 5-amino-1-(5-phospho-D-ribosyl)imidazole + H+ + Phosphate  (cytosol)
   Genes: WP_008860224.1

Raffinose Metabolism
1. Raffinose hydrolyzing enzyme, EC 3.2.1.26
   H2O + Raffinose => D-Fructose + Melibiose  (cytosol)
   Genes: WP_008859158.1

Pentose and glucuronate interconversions
1. Ribitol transport in via proton symporter
   H+ [extracellular space] + Ribitol [extracellular space] => H+ [cytosol] + Ribitol [cytosol]
2. Ribitol dehydrogenase, EC 1.1.1.56
   NAD+ + Ribitol <=> H+ + NADH + D-Ribulose  (cytosol)

Glycogen and sucrose metabolism
1. Sucrose phosphate synthase, EC 2.4.1.14
   D-Fructose 6-phosphate + UDPglucose => H+ + Sucrose 6-phosphate + UDP  (cytosol)

Alanine, aspartate and glutamate metabolism
1. Serine-pyruvate aminotransferase, EC 2.6.1.51
   Pyruvate + L-Serine <=> L-Alanine + Hydroxypyruvate  (cytosol)

SUCC transport
1. Succinate transport via ABC system
   ATP [cytosol] + H2O [cytosol] + Succinate [extracellular space] => ADP [cytosol] + H+ [cytosol] + Phosphate [cytosol] + Succinate [cytosol]
   Genes: NW747_RS03720 [WP_008859470_1]

FUM transport
1. Succinate:fumarate antiporter
   Succinate [cytosol] + Fumarate [extracellular space] <=> Fumarate [cytosol] + Succinate [extracellular space]
   Genes: WP_008859635.1

SUC transport
1. Sucrose transport in via ABC transport
   ATP [cytosol] + H2O [cytosol] + Sucrose [extracellular space] => ADP [cytosol] + H+ [cytosol] + Phosphate [cytosol] + Sucrose [cytosol]

Cofactor and Prosthetic Group Metabolism
1. Hydrogen peroxide reductase (thioredoxin), EC 1.11.1.16
   Hydrogen peroxide + Reduced thioredoxin => 2 H2O + Oxidized thioredoxin  (cytosol)
   Genes: (ahpC [WP_008858883_1] and trxA [WP_008859687_1]) or (trxA [WP_008859687_1] and WP_008859705.1)

Thiamine metabolism
1. Thiaminase, EC 3.5.99.2
   H2O + Thiamin => 4-Amino-5-hydroxymethyl-2-methylpyrimidine + 4-Methyl-5-(2-hydroxyethyl)-thiazole + H+  (cytosol)

Oxidative Phosphorylation
1. Thioredoxin reductase (NADPH), EC 1.8.1.9
   H+ + NADPH + Oxidized thioredoxin => NADP+ + Reduced thioredoxin  (cytosol)
   Genes: WP_008858884.1 or NW747_RS07295 [WP_008859303_1] or trxA [WP_008859687_1]

Tryptophan metabolism
1. Tryptophan transaminase, EC 2.6.1.27
   2-Oxoglutarate + L-Tryptophan <=> L-Glutamate + Indolepyruvate  (cytosol)
   Genes: WP_008858674.1 or WP_008859212.1 or WP_008859840.1 or WP_083827287.1